Transport of unknown mechanism in an organism or community that the file does not name
Subsystem of zhow (y1zh2/the-GEM-of-Kosakonia), a genome-scale metabolic model of an organism or community that the file does not name. It holds 3 reactions.
The model file names no subsystems; reactions are grouped by the subsystem or pathway that their identifiers have in BiGG, VMH, KEGG or MetaCyc, so a group may be only a fragment of its pathway.

Boundary reactions, extracellular space, leaves the system: Acetamide; Hydroxylamine.

Boundary reactions, cytosol, both ways: Biotin.